Path2Models BMID000000142827: Glycolysis / Gluconeogenesis
Organism: Helicobacter pylori (strain SouthAfrica7)
27 reactions and 21 genes.
The model assigns no subsystems; reactions are grouped by the KEGG pathway of their KEGG reaction, so a group may be only a fragment of its pathway. Arrows are two-way because the pipeline did not curate directions.

1. D-fructose-1,6-bisphosphate D-glyceraldehyde-3-phosphate-lyase (glycerone-phosphate-forming), EC 4.1.2.13
   D-fructofuranose 1,6-bisphosphate(4-) <-> D-glyceraldehyde 3-phosphate + glycerone phosphate  (intracellular)
   Genes: HPSA_00895

2. D-glyceraldehyde-3-phosphate:NAD+ oxidoreductase (phosphorylating), EC 1.2.1.12, 1.2.1.13, 1.2.1.59
   H(+) + NADH(2-) + 3-phosphonato-D-glyceroyl phosphate(4-) <-> D-glyceraldehyde 3-phosphate + NAD(+) + phosphate  (intracellular)
   Genes: HPSA_04460 or HPSA_07835

3. D-glyceraldehyde-3-phosphate aldose-ketose-isomerase, EC 5.3.1.1
   glycerone phosphate <-> D-glyceraldehyde 3-phosphate  (intracellular)
   Genes: HPSA_00975

4. D-glyceraldehyde-3-phosphate:NADP+ oxidoreductase (phosphorylating), EC 1.2.1.13, 1.2.1.59
   H(+) + 3-phosphonato-D-glyceroyl phosphate(4-) + NADPH <-> NADP(+) + D-glyceraldehyde 3-phosphate + phosphate  (intracellular)
   Genes: HPSA_04460 or HPSA_07835

5. enzyme N6-(dihydrolipoyl)lysine:NAD+ oxidoreductase, EC 1.8.1.4
   H(+) + NADH(2-) + Enzyme N6-(lipoyl)lysine <-> dihydrolipoylprotein + NAD(+)  (intracellular)
   Genes: HPSA_02735 or HPSA_02740 or HPSA_02745 or HPSA_02750 or HPSA_05390 or HPSA_05395 or HPSA_05400 or HPSA_05405

6. acetyl-CoA:enzyme N6-(dihydrolipoyl)lysine S-acetyltransferase, EC 2.3.1.12
   dihydrolipoylprotein + acetyl-CoA(4-) <-> CoA + [Dihydrolipoyllysine-residue acetyltransferase] S-acetyldihydrolipoyllysine  (intracellular)
   Genes: HPSA_05390 or HPSA_05395 or HPSA_05400 or HPSA_05405

7. R03270, EC 1.2.4.1
   H(+) + [Dihydrolipoyllysine-residue acetyltransferase] S-acetyldihydrolipoyllysine + Thiamine diphosphate <-> 2-Hydroxyethyl-ThPP + Enzyme N6-(lipoyl)lysine  (intracellular)
   Genes: HPSA_05390 or HPSA_05395 or HPSA_05400 or HPSA_05405

8. pyruvate:thiamin diphosphate acetaldehydetransferase (decarboxylating), EC 1.2.4.1, 2.2.1.6, 4.1.1.1
   H(+) + H(+) + pyruvate + Thiamine diphosphate <-> CO(2) + 2-Hydroxyethyl-ThPP  (intracellular)
   Genes: HPSA_05390 or HPSA_05395 or HPSA_05400 or HPSA_05405

9. pyruvate:ferredoxin 2-oxidoreductase (CoA-acetylating), EC 1.2.7.-, 1.2.7.1
   H(+) + CO(2) + reduced ferredoxin + acetyl-CoA(4-) <-> CoA + oxidized ferredoxin + pyruvate  (intracellular)
   Genes: HPSA_05390 or HPSA_05395 or HPSA_05400 or HPSA_05405

10. ATP:pyruvate 2-O-phosphotransferase, EC 2.7.1.40
   pyruvate + ATP <-> H(+) + ADP + phosphoenolpyruvate  (intracellular)
   Genes: HPSA_00995 or HPSA_00610

11. 2-phospho-D-glycerate hydro-lyase (phosphoenolpyruvate-forming), EC 4.2.1.11
   H2O + phosphoenolpyruvate <-> 2-phospho-D-glycerate  (intracellular)
   Genes: HPSA_00780

12. 2-Phospho-D-glycerate 2,3-phosphomutase, EC 5.4.2.1, 5.4.2.4
   3-phospho-D-glycerate <-> 2-phospho-D-glycerate  (intracellular)
   Genes: HPSA_04890

13. D-Fructose-1,6-bisphosphate 1-phosphohydrolase, EC 3.1.3.11
   H2O + D-fructofuranose 1,6-bisphosphate(4-) <-> beta-D-fructofuranose 6-phosphate(2-) + phosphate  (intracellular)
   Genes: HPSA_07430

14. alpha-D-Glucose 6-phosphate ketol-isomerase, EC 5.3.1.9
   beta-D-fructofuranose 6-phosphate(2-) <-> alpha-D-glucose 6-phosphate(2-)  (intracellular)
   Genes: HPSA_05690

15. alpha-D-Glucose 1-phosphate 1,6-phosphomutase, EC 5.4.2.10, 5.4.2.2, 5.4.2.5, 5.4.2.6, 5.4.2.8
   alpha-D-glucose 6-phosphate(2-) <-> alpha-D-glucose 1-phosphate(2-)  (intracellular)
   Genes: HPSA_06270

16. alpha-D-Glucose 6-phosphate ketol-isomerase, EC 5.1.3.15, 5.3.1.9
   alpha-D-glucose 6-phosphate(2-) <-> beta-D-glucose 6-phosphate(2-)  (intracellular)
   Genes: HPSA_05690

17. D-glucose-6-phosphate aldose-ketose-isomerase, EC 5.3.1.9
   beta-D-fructofuranose 6-phosphate(2-) <-> beta-D-glucose 6-phosphate(2-)  (intracellular)
   Genes: HPSA_05690

18. ATP:beta-D-glucose 6-phosphotransferase, EC 2.7.1.1, 2.7.1.2
   H(+) + beta-D-glucose 6-phosphate(2-) + ADP <-> beta-D-glucose + ATP  (intracellular)
   Genes: HPSA_05360

19. Polyphosphate:D-glucose 6-phosphotransferase, EC 2.7.1.63
   beta-D-glucose + an oligophosphate <-> an oligophosphate + beta-D-glucose 6-phosphate(2-)  (intracellular)
   Genes: HPSA_05360

20. Polyphosphate:D-glucose 6-phosphotransferase, EC 2.7.1.63
   an oligophosphate + alpha-D-glucose <-> an oligophosphate + alpha-D-glucose 6-phosphate(2-)  (intracellular)
   Genes: HPSA_05360

21. ATP:alpha-D-glucose 6-phosphotransferase, EC 2.7.1.1, 2.7.1.2
   H(+) + alpha-D-glucose 6-phosphate(2-) + ADP <-> ATP + alpha-D-glucose  (intracellular)
   Genes: HPSA_05360

22. alpha-D-Glucose 6-phosphate phosphohydrolase, EC 3.1.3.9
   H2O + alpha-D-glucose 6-phosphate(2-) <-> phosphate + alpha-D-glucose  (intracellular)
   Genes: HPSA_05360

23. ADP:D-glucose 6-phosphotransferase, EC 2.7.1.147
   H(+) + AMP + alpha-D-glucose 6-phosphate(2-) <-> ADP + alpha-D-glucose  (intracellular)
   Genes: HPSA_05360

24. ADP:D-glucose 6-phosphotransferase, EC 2.7.1.147
   H(+) + AMP + beta-D-glucose 6-phosphate(2-) <-> beta-D-glucose + ADP  (intracellular)
   Genes: HPSA_05360

25. ATP:D-fructose-6-phosphate 1-phosphotransferase, EC 2.7.1.11
   H(+) + D-fructofuranose 1,6-bisphosphate(4-) + ADP <-> ATP + beta-D-fructofuranose 6-phosphate(2-)  (intracellular)
   Genes: HPSA_07430

26. ADP:D-fructose-6-phosphate 1-phosphotransferase, EC 2.7.1.146
   H(+) + AMP + D-fructofuranose 1,6-bisphosphate(4-) <-> ADP + beta-D-fructofuranose 6-phosphate(2-)  (intracellular)
   Genes: HPSA_07430

27. ATP:3-phospho-D-glycerate 1-phosphotransferase, EC 2.7.2.3
   3-phosphonato-D-glyceroyl phosphate(4-) + ADP <-> 3-phospho-D-glycerate + ATP  (intracellular)
   Genes: HPSA_07840